Path2Models BMID000000141954: Citrate cycle (TCA cycle)
Organism: Salmonella typhimurium (strain 4/74)
26 reactions and 63 genes.
The model assigns no subsystems; reactions are grouped by the KEGG pathway of their KEGG reaction, so a group may be only a fragment of its pathway. Arrows are two-way because the pipeline did not curate directions.

1. oxalosuccinate carboxy-lyase (2-oxoglutarate-forming) (MNXR5404_i), EC 1.1.1.41, 1.1.1.42, 4.1.1.-
   H(+) + oxalatosuccinate(3-) <=> CO(2) + 2-oxoglutarate  (intracellular)
   Genes: STM474_1236 or MetaCyc_GH9O_2273_MONOMER

2. R00621 (MNXR59171_i), EC 1.2.4.2
   2 H(+) + 2-oxoglutarate + Thiamine diphosphate <=> CO(2) + 3-Carboxy-1-hydroxypropyl-ThPP  (intracellular)
   Genes: STM474_0759 or STM474_0162 or STM474_0760

3. R03316 (MNXR59473_i), EC 1.2.4.2
   [Dihydrolipoyllysine-residue succinyltransferase] S-succinyldihydrolipoyllysine + Thiamine diphosphate <=> 3-Carboxy-1-hydroxypropyl-ThPP + Enzyme N6-(lipoyl)lysine  (intracellular)
   Genes: STM474_0759 or STM474_0162 or STM474_0760

4. R03270 (MNXR59470_i), EC 1.2.4.1
   H(+) + [Dihydrolipoyllysine-residue acetyltransferase] S-acetyldihydrolipoyllysine + Thiamine diphosphate <=> 2-Hydroxyethyl-ThPP + Enzyme N6-(lipoyl)lysine  (intracellular)
   Genes: STM474_0160 or STM474_0161 or STM474_0162

5. pyruvate:thiamin diphosphate acetaldehydetransferase (decarboxylating) (MNXR59103_i), EC 1.2.4.1, 2.2.1.6, 4.1.1.1
   H(+) + H(+) + pyruvate + Thiamine diphosphate <=> CO(2) + 2-Hydroxyethyl-ThPP  (intracellular)
   Genes: STM474_0160 or STM474_0122 or STM474_0123 or STM474_3969 or STM474_3970 or STM474_4079 or STM474_4080 or STM474_0161 or STM474_0162 or MetaCyc_GH9O_188_MONOMER or MetaCyc_GH9O_2586_MONOMER

6. ATP:oxaloacetate carboxy-lyase (transphosphorylating;phosphoenolpyruvate-forming) (MNXR4383_i), EC 4.1.1.49
   CO(2) + ADP + phosphoenolpyruvate <=> ATP + oxaloacetate  (intracellular)
   Genes: STM474_3667 or STM474_4303 or MetaCyc_GH9O_4345_MONOMER or MetaCyc_GH9O_5094_MONOMER

7. acetyl-CoA:oxaloacetate C-acetyltransferase (thioester-hydrolysing) (MNXR1298_i), EC 2.3.3.1, 2.3.3.3, 4.1.3.7
   H2O + acetyl-CoA(4-) + oxaloacetate <=> H(+) + CoA + citrate  (intracellular)
   Genes: STM474_0753 or STM474_0062 or STM474_0063 or STM474_0064 or STM474_0642 or STM474_0643 or STM474_0644 or STM474_3269 or MetaCyc_GH9O_2799_MONOMER

8. citrate hydro-lyase (cis-aconitate-forming) (MNXR443_i), EC 4.2.1.3, 4.2.1.4
   H2O + cis-aconitate(3-) <=> citrate  (intracellular)
   Genes: STM474_0167 or STM474_1727 or MetaCyc_GH9O_196_MONOMER or MetaCyc_GH9O_1536_MONOMER

9. acetyl-CoA:oxaloacetate C-acetyltransferase [(pro-S)-carboxymethyl-forming, ADP-phosphorylating] (MNXR389_i), EC 2.3.3.8, 4.1.3.6
   CoA + citrate + ATP <=> acetyl-CoA(4-) + oxaloacetate + ADP + phosphate  (intracellular)
   Genes: STM474_0753 or STM474_0062 or STM474_0063 or STM474_0064 or STM474_0642 or STM474_0643 or STM474_0644 or STM474_3269

10. acetyl-CoA:enzyme N6-(dihydrolipoyl)lysine S-acetyltransferase (MNXR15075_i), EC 2.3.1.12
   dihydrolipoylprotein + acetyl-CoA(4-) <=> CoA + [Dihydrolipoyllysine-residue acetyltransferase] S-acetyldihydrolipoyllysine  (intracellular)
   Genes: STM474_0161 or STM474_0160 or STM474_0162

11. pyruvate:ferredoxin 2-oxidoreductase (CoA-acetylating) (MNXR56605_i), EC 1.2.7.-, 1.2.7.1
   H(+) + CO(2) + reduced ferredoxin + acetyl-CoA(4-) <=> CoA + oxidized ferredoxin + pyruvate  (intracellular)
   Genes: STM474_0160 or STM474_0161 or STM474_0162 or STM474_0868 or STM474_0959 or STM474_3395 or STM474_4298 or STM474_1663

12. 2-oxoglutarate:ferredoxin oxidoreductase (decarboxylating) (MNXR3972_i), EC 1.2.7.3
   2 H(+) + CO(2) + 2 reduced ferredoxin + succinyl-CoA(5-) <=> CoA + 2 oxidized ferredoxin + 2-oxoglutarate  (intracellular)
   Genes: STM474_0162 or STM474_0759 or STM474_0760

13. Isocitrate:NAD+ oxidoreductase (decarboxylating) (MNXR31728_i), EC 1.1.1.286, 1.1.1.41
   NAD(+) + isocitrate(3-) <=> NADH(2-) + CO(2) + 2-oxoglutarate  (intracellular)
   Genes: STM474_1236

14. GTP:oxaloacetate carboxy-lyase (adding GTP;phosphoenolpyruvate-forming) (MNXR55831_i), EC 4.1.1.32
   H(+) + oxaloacetate + GTP <=> CO(2) + GDP(2-) + phosphoenolpyruvate  (intracellular)
   Genes: STM474_3667 or STM474_4303 or MetaCyc_GH9O_4345_MONOMER or MetaCyc_GH9O_5094_MONOMER

15. ITP:oxaloacetate carboxy-lyase (adding ITP; phosphoenolpyruvate-forming) (MNXR57656_i), EC 4.1.1.32, 4.1.1.49
   H(+) + CO(2) + phosphoenolpyruvate + IDP <=> ITP(3-) + oxaloacetate  (intracellular)
   Genes: STM474_3667 or STM474_4303

16. Succinate:CoA ligase (IDP-forming) (MNXR59181_i), EC 6.2.1.4
   H(+) + phosphate + IDP + succinyl-CoA(5-) <=> CoA + succinate(2-) + ITP(3-)  (intracellular)
   Genes: STM474_0761 or STM474_0762

17. Succinate:CoA ligase (ADP-forming) (MNXR4958_i), EC 6.2.1.4, 6.2.1.5
   ADP + phosphate + succinyl-CoA(5-) <=> CoA + succinate(2-) + ATP  (intracellular)
   Genes: STM474_0761 or STM474_0762

18. Succinate:CoA ligase (GDP-forming) (MNXR55927_i), EC 6.2.1.4
   H(+) + CoA + succinate(2-) + GTP <=> GDP(2-) + phosphate + succinyl-CoA(5-)  (intracellular)
   Genes: STM474_0761 or STM474_0762

19. succinyl-CoA:enzyme N6-(dihydrolipoyl)lysine S-succinyltransferase (MNXR15076_i), EC 2.3.1.61
   dihydrolipoylprotein + succinyl-CoA(5-) <=> CoA + [Dihydrolipoyllysine-residue succinyltransferase] S-succinyldihydrolipoyllysine  (intracellular)
   Genes: STM474_0760 or STM474_0162 or STM474_0759

20. Succinate:ubiquinone oxidoreductase (MNXR35686_i), EC 1.3.5.1
   succinate(2-) + Ubiquinone <=> Ubiquinol + fumarate(2-)  (intracellular)
   Genes: STM474_0755 or STM474_0756 or STM474_0757 or STM474_0758 or STM474_4537 or STM474_4538 or STM474_4539 or STM474_4540

21. (S)-malate hydro-lyase (fumarate-forming) (MNXR2338_i), EC 4.2.1.2
   H2O + fumarate(2-) <=> (S)-malate  (intracellular)
   Genes: STM474_0786 or STM474_0787 or STM474_1475 or STM474_1476 or STM474_4496 or MetaCyc_GH9O_1847_MONOMER or MetaCyc_GH9O_2758_MONOMER

22. (S)-malate:NAD+ oxidoreductase (MNXR3464_i), EC 1.1.1.299, 1.1.1.37, 1.1.1.38
   H(+) + NADH(2-) + oxaloacetate <=> NAD(+) + (S)-malate  (intracellular)
   Genes: STM474_3519

23. enzyme N6-(dihydrolipoyl)lysine:NAD+ oxidoreductase (MNXR60456_i), EC 1.8.1.4
   H(+) + NADH(2-) + Enzyme N6-(lipoyl)lysine <=> dihydrolipoylprotein + NAD(+)  (intracellular)
   Genes: STM474_0162 or STM474_0759 or STM474_0760 or STM474_0160 or STM474_0161

24. Pyruvate:carbon-dioxide ligase (ADP-forming) (MNXR4112_i), EC 6.4.1.1
   pyruvate + ATP + bicarbonate <=> H(+) + oxaloacetate + ADP + phosphate  (intracellular)
   Genes: STM474_0057 or STM474_0058 or STM474_0059 or STM474_0791 or STM474_0792 or STM474_0793 or STM474_3511 or STM474_3513

25. Isocitrate:NADP+ oxidoreductase (MNXR35657_i), EC 1.1.1.42
   H(+) + oxalatosuccinate(3-) + NADPH <=> NADP(+) + isocitrate(3-)  (intracellular)
   Genes: STM474_1236

26. isocitrate hydro-lyase (cis-aconitate-forming) (MNXR30609_i), EC 4.2.1.3
   H2O + cis-aconitate(3-) <=> isocitrate(3-)  (intracellular)
   Genes: STM474_0167 or STM474_1727

Genes: STM474_0160, STM474_0122, STM474_0123, STM474_3969, STM474_3970, STM474_4079, STM474_4080, STM474_0161, STM474_0162, MetaCyc_GH9O_188_MONOMER, MetaCyc_GH9O_2586_MONOMER, STM474_0759, STM474_0760, STM474_3667, STM474_4303, MetaCyc_GH9O_4345_MONOMER, MetaCyc_GH9O_5094_MONOMER, STM474_0761, STM474_0762, STM474_1236, MetaCyc_GH9O_2273_MONOMER, STM474_0786, STM474_0787, STM474_1475, STM474_1476, STM474_4496, MetaCyc_GH9O_1847_MONOMER, MetaCyc_GH9O_2758_MONOMER, STM474_0167, STM474_1727, MetaCyc_GH9O_196_MONOMER, MetaCyc_GH9O_1536_MONOMER, STM474_0753, STM474_0062, STM474_0063, STM474_0064, STM474_0642, STM474_0643, STM474_0644, STM474_3269, MetaCyc_GH9O_2799_MONOMER, STM474_3519, STM474_0868, STM474_0959, STM474_3395, STM474_4298, STM474_1663, STM474_0057, STM474_0058, STM474_0059, STM474_0791, STM474_0792, STM474_0793, STM474_3511, STM474_3513, STM474_0755, STM474_0756, STM474_0757, STM474_0758, STM474_4537, STM474_4538, STM474_4539, STM474_4540